SRR9206427.asm1 (Gibbons-Lab/2021_microbiome_course_data): Pyrimidine metabolism
Organism: an organism or community that the file does not name
20 reactions and 8 genes.
The model file names no subsystems; reactions are grouped by the subsystem or pathway that their identifiers have in BiGG, VMH, KEGG or MetaCyc, so a group may be only a fragment of its pathway.

1. DATP:cytidine 5'-phosphotransferase, EC 2.7.1.48
   Cytidine + DATP → CMP + DADP + H+  (cytosol)
   Genes: k141_266_34

2. DATP:uridine 5'-phosphotransferase, EC 2.7.1.48
   DATP + Uridine → DADP + H+ + UMP  (cytosol)
   Genes: k141_266_34

3. DCMP deaminase, EC 3.5.4.12
   DCMP + H2O + H+ → DUMP + Ammonium  (cytosol)
   Genes: k141_420_149 or k141_479_10

4. DGTP:cytidine 5'-phosphotransferase, EC 2.7.1.48
   Cytidine + DGTP → CMP + DGDP + H+  (cytosol)
   Genes: k141_266_34

5. DGTP:uridine 5'-phosphotransferase, EC 2.7.1.48
   DGTP + Uridine → DGDP + H+ + UMP  (cytosol)
   Genes: k141_266_34

6. Dihydropyrimidinase, EC 3.5.2.2
   5,6-dihydrouracil + H2O → N-Carbamoyl-beta-alanine + H+  (cytosol)
   Genes: k141_216_126

7. Beta-ureidopropionase, EC 3.5.1.6
   N-Carbamoyl-beta-alanine + H2O + 2 H+ → Beta-Alanine + CO2 + Ammonium  (cytosol)
   Genes: k141_334_139

8. DTTP:cytidine 5'-phosphotransferase, EC 2.7.1.48
   Cytidine + DTTP → CMP + DTDP + H+  (cytosol)
   Genes: k141_266_34

9. DTTP:uridine 5'-phosphotransferase, EC 2.7.1.48
   DTTP + Uridine → DTDP + H+ + UMP  (cytosol)
   Genes: k141_266_34

10. RNTR3_2
   CTP + Reduced FMN → DCTP + FMN C17H19N4O9P + H2O  (cytosol)
   Genes: k141_177_115

11. DCTP:cytidine 5'-phosphotransferase, EC 2.7.1.48
   Cytidine + DCTP → CMP + DCDP + H+  (cytosol)
   Genes: k141_266_34

12. DCTP:uridine 5'-phosphotransferase, EC 2.7.1.48
   DCTP + Uridine → DCDP + H+ + UMP  (cytosol)
   Genes: k141_266_34

13. RNTR4_2
   Reduced FMN + UTP → DUTP + FMN C17H19N4O9P + H2O  (cytosol)
   Genes: k141_177_115

14. DUTP:cytidine 5'-phosphotransferase, EC 2.7.1.48
   Cytidine + DUTP ⇌ CMP + DUDP + H+  (cytosol)
   Genes: k141_266_34

15. DUTP:uridine 5'-phosphotransferase, EC 2.7.1.48
   DUTP + Uridine → DUDP + H+ + UMP  (cytosol)
   Genes: k141_266_34

16. UTP:cytidine 5'-phosphotransferase, EC 2.7.1.48
   Cytidine + UTP → CMP + H+ + UDP  (cytosol)
   Genes: k141_266_34

17. UTP:uridine 5'-phosphotransferase, EC 2.7.1.48
   Uridine + UTP → H+ + UDP + UMP  (cytosol)
   Genes: k141_266_34

18. ITP:cytidine 5'-phosphotransferase, EC 2.7.1.48
   Cytidine + ITP → CMP + H+ + IDP  (cytosol)
   Genes: k141_216_64 or k141_266_34

19. Pyruvate kinase(5), EC 2.7.1.40
   H+ + IDP + Phosphoenolpyruvate → ITP + Pyruvate  (cytosol)
   Genes: k141_379_89

20. Uridine kinase (ITP:Uridine), EC 2.7.1.48
   ITP + Uridine → H+ + IDP + UMP  (cytosol)
   Genes: k141_216_64 or k141_266_34